Pathway: Metabolic pathways - Parasedimentitalea psychrophila (part 6 of 9)
KEGG pathway ppso01100
Organism: Parasedimentitalea psychrophila (Prokaryotes > Bacteria > Alphaproteobacteria > Parasedimentitalea)
Projected from a reference pathway through KEGG orthologs, so not all of it need apply to this organism.

[Further reactions]
  Hydroxypyruvate <=> D-Glycerate. D-Glycerate + NADP+ <=> Hydroxypyruvate + NADPH + H+ (R01392, EC 1.1.1.79, 1.1.1.81). Catalysed by glyoxylate/hydroxypyruvate reductase: QPJ95_05730.
  1-Deoxy-D-xylulose 5-phosphate + Iminoglycine + Thiocarboxy-[sulfur-carrier protein] <=> 2-[(2R,5Z)-2-Carboxy-4-methylthiazol-5(2H)-ylidene]ethyl phosphate. 1-Deoxy-D-xylulose 5-phosphate + Iminoglycine + Thiocarboxy-[sulfur-carrier protein] <=> 2-[(2R,5Z)-2-Carboxy-4-methylthiazol-5(2H)-ylidene]ethyl phosphate + Sulfur-carrier protein + 2 H2O (R10247, EC 2.8.1.10). Catalysed by thiazole synthase: QPJ95_14535.
  4-Amino-5-hydroxymethyl-2-methylpyrimidine diphosphate + 2-(2-Carboxy-4-methylthiazol-5-yl)ethyl phosphate <=> Thiamin monophosphate. 4-Amino-5-hydroxymethyl-2-methylpyrimidine diphosphate + 2-(2-Carboxy-4-methylthiazol-5-yl)ethyl phosphate <=> Thiamin monophosphate + Diphosphate + CO2 (R10712, EC 2.5.1.3). Catalysed by thiamine-phosphate pyrophosphorylase: QPJ95_14530, QPJ95_20525.
  Demethylmenaquinol <=> Menaquinol. Demethylmenaquinol + S-Adenosyl-L-methionine <=> Menaquinol + S-Adenosyl-L-homocysteine (R09736, EC 2.1.1.163). Catalysed by demethylmenaquinone methyltransferase / 2-methoxy-6-polyprenyl-1,4-benzoquinol methylase: ubiE.
  2-Polyprenyl-6-methoxyphenol <=> 2-Methoxy-6-all-trans-polyprenyl-1,4-benzoquinol. 2-Polyprenyl-6-methoxyphenol + Oxygen <=> 2-Methoxy-6-all-trans-polyprenyl-1,4-benzoquinol + H2O (R12658, EC 1.14.13.-). Catalysed by 2-octaprenyl-6-methoxyphenol hydroxylase: QPJ95_02790, QPJ95_08795.
  D-Xylulose <=> D-Xylulose 5-phosphate. ATP + D-Xylulose <=> ADP + D-Xylulose 5-phosphate (R01639, EC 2.7.1.17). Catalysed by xylulokinase: xylB (QPJ95_03630).
  trans-Cinnamate <=> cis-3-(3-Carboxyethenyl)-3,5-cyclohexadiene-1,2-diol. trans-Cinnamate + Oxygen + NADH + H+ <=> cis-3-(3-Carboxyethenyl)-3,5-cyclohexadiene-1,2-diol + NAD+ (R06783, EC 1.14.12.19). Catalysed by 3-phenylpropionate/trans-cinnamate dioxygenase ferredoxin reductase component: QPJ95_09465.
  trans-3-Hydroxycinnamate <=> trans-2,3-Dihydroxycinnamate. trans-3-Hydroxycinnamate + Oxygen + NADH + H+ <=> trans-2,3-Dihydroxycinnamate + H2O + NAD+ (R06787, EC 1.14.13.127). Catalysed by 3-(3-hydroxy-phenyl)propionate hydroxylase: QPJ95_06350.
  Coproporphyrin III <=> Fe-coproporphyrin III. Fe-coproporphyrin III + 2 H+ <=> Coproporphyrin III + Fe2+ (R11329, EC 4.99.1.9). Catalysed by protoporphyrin/coproporphyrin ferrochelatase: hemH.
  Glycine <=> Iminoglycine. Glycine + Oxygen <=> Iminoglycine + Hydrogen peroxide (R07463, EC 1.4.3.19). Catalysed by glycine oxidase: QPJ95_09565, QPJ95_14545.
  (Z)-But-2-ene-1,2,3-tricarboxylate <=> (2S,3R)-3-Hydroxybutane-1,2,3-tricarboxylate. (2S,3R)-3-Hydroxybutane-1,2,3-tricarboxylate <=> (Z)-But-2-ene-1,2,3-tricarboxylate + H2O (R04425, EC 4.2.1.99). Catalysed by aconitate hydratase A / 2-methylisocitrate dehydratase: acnA.
  L-Galactose <=> L-Galactono-1,4-lactone. L-Galactose + NAD+ <=> L-Galactono-1,4-lactone + NADH + H+ (R07675, EC 1.1.1.122). Catalysed by D-threo-aldose 1-dehydrogenase: QPJ95_03585, QPJ95_13855, QPJ95_14745, QPJ95_22410.
  Oxaloacetate <=> L-Aspartate. L-Aspartate + 2-Oxoglutarate <=> Oxaloacetate + L-Glutamate (R00355, EC 2.6.1.1). Catalysed by aspartate aminotransferase: QPJ95_15505; aspartate aminotransferase: QPJ95_09400.
  Glycine <=> 5-Aminolevulinate. Succinyl-CoA + Glycine <=> 5-Aminolevulinate + CoA + CO2 (R00830, EC 2.3.1.37). Catalysed by 5-aminolevulinate synthase: hemA (QPJ95_21825).
  N-Acetyl-L-citrulline <=> L-Citrulline. N-Acetyl-L-citrulline + H2O <=> Acetate + L-Citrulline (R09107, EC 3.5.1.16). Catalysed by acetylornithine deacetylase: argE.
  Anthraniloyl-CoA <=> 2-Methylquinolin-4-ol. Anthraniloyl-CoA + 2 Malonyl-CoA <=> 2-Methylquinolin-4-ol + 3 CO2 + 3 CoA (R12049, EC 2.3.1.-). Catalysed by acyl carrier protein: QPJ95_18755, QPJ95_19495.
  Indoleglycerol phosphate <=> Indole. Indoleglycerol phosphate <=> Indole + D-Glyceraldehyde 3-phosphate (R02340, EC 4.2.1.20). Catalysed by tryptophan synthase alpha chain: trpA; tryptophan synthase beta chain: trpB.
  Acetate <=> Acetyl-CoA. ATP + Acetate + CoA <=> AMP + Diphosphate + Acetyl-CoA (R00235, EC 6.2.1.1). Catalysed by acetyl-CoA synthetase: QPJ95_00385, acs (QPJ95_22735).
  5,10-Methylenetetrahydrofolate <=> 5-Methyltetrahydrofolate. 5-Methyltetrahydrofolate + NAD+ <=> 5,10-Methylenetetrahydrofolate + NADH + H+ (R07168, EC 1.5.1.54). Catalysed by methylenetetrahydrofolate reductase (NADH): QPJ95_19400, metF (QPJ95_23315).
  Thiamin monophosphate <=> Thiamine. Thiamin monophosphate + H2O <=> Thiamine + Orthophosphate (R02135, EC 3.1.3.100). Catalysed by ribosome biogenesis GTPase / thiamine phosphate phosphatase: rsgA (QPJ95_09890).
  Thiamine <=> Thiamin diphosphate. ATP + Thiamine <=> AMP + Thiamin diphosphate (R00619, EC 2.7.6.2). Catalysed by thiamine pyrophosphokinase: QPJ95_12890.
  L-Tryptophan <=> Tryptamine. L-Tryptophan <=> Tryptamine + CO2 (R00685, EC 4.1.1.105, 4.1.1.28). Catalysed by aromatic-L-amino-acid/L-tryptophan decarboxylase: QPJ95_06735, QPJ95_15470.
  2-trans,6-trans-Farnesal <=> Farnesoic acid. 2-trans,6-trans-Farnesal + NAD+ + H2O <=> Farnesoic acid + NADH + H+ (R08146, EC 1.2.1.3). Catalysed by aldehyde dehydrogenase (NAD+): QPJ95_07105, QPJ95_08910, QPJ95_09010, QPJ95_22090.
  L-Histidine <=> Urocanate. L-Histidine <=> Urocanate + Ammonia (R01168, EC 4.3.1.3). Catalysed by histidine ammonia-lyase: QPJ95_13645.
  (S)-Malate <=> Glyoxylate. (S)-Malate + CoA <=> Acetyl-CoA + H2O + Glyoxylate (R00472, EC 2.3.3.9). Catalysed by malate synthase: QPJ95_00565.
  5-Hydroxyisourate <=> 5-Hydroxy-2-oxo-4-ureido-2,5-dihydro-1H-imidazole-5-carboxylate. 5-Hydroxyisourate + H2O <=> 5-Hydroxy-2-oxo-4-ureido-2,5-dihydro-1H-imidazole-5-carboxylate (R06601, EC 3.5.2.17). Catalysed by 5-hydroxyisourate hydrolase: uraH (QPJ95_12320).
  (S)-Allantoin <=> Allantoate. (S)-Allantoin + H2O <=> Allantoate (R02425, EC 3.5.2.5). Catalysed by allantoinase: puuE (QPJ95_12325).
  Maleic acid <=> Fumarate (R01087, EC 5.2.1.1). Catalysed by maleate isomerase: QPJ95_07600, QPJ95_11130.
  L-Threonine <=> 2-Oxobutanoate. L-Threonine <=> 2-Oxobutanoate + Ammonia (R00996, EC 4.3.1.19). Catalysed by threonine dehydratase: QPJ95_04315, QPJ95_07280, ilvA, QPJ95_11150.
  7,8-Dihydroneopterin 3'-triphosphate <=> 6-Pyruvoyltetrahydropterin. 7,8-Dihydroneopterin 3'-triphosphate <=> 6-Pyruvoyltetrahydropterin + Triphosphate (R04286, EC 4.2.3.12). Catalysed by 6-pyruvoyltetrahydropterin/6-carboxytetrahydropterin synthase: QPJ95_22710.
  N-Acetyl-D-mannosamine <=> N-Acetyl-D-mannosamine 6-phosphate. ATP + N-Acetyl-D-mannosamine <=> ADP + N-Acetyl-D-mannosamine 6-phosphate (R02705, EC 2.7.1.60). Catalysed by N-acylmannosamine kinase: QPJ95_18950.
  L-Tyrosine <=> Tyramine. L-Tyrosine <=> Tyramine + CO2 (R00736, EC 4.1.1.28). Catalysed by aromatic-L-amino-acid/L-tryptophan decarboxylase: QPJ95_06735, QPJ95_15470.
  Ammonia <=> L-Glutamine. ATP + L-Glutamate + Ammonia <=> ADP + Orthophosphate + L-Glutamine (R00253, EC 6.3.1.2). Catalysed by glutamine synthetase: QPJ95_03660, QPJ95_12370, glnA (QPJ95_13245), QPJ95_23385, QPJ95_23395.
  (2R)-3-Sulfolactate <=> 3-Sulfopyruvate. (2R)-3-Sulfolactate + NAD+ <=> 3-Sulfopyruvate + NADH + H+ (R07136, EC 1.1.1.37). Catalysed by malate dehydrogenase: mdh.
  3-Oxopropanoate <=> Acetyl-CoA. 3-Oxopropanoate + CoA + NAD+ <=> Acetyl-CoA + CO2 + NADH + H+ (R00705, EC 1.2.1.18, 1.2.1.27). Catalysed by malonate-semialdehyde dehydrogenase (acetylating) / methylmalonate-semialdehyde dehydrogenase: QPJ95_13025.
  3-Oxopropanoate <=> Acetyl-CoA. 3-Oxopropanoate + CoA + NADP+ <=> Acetyl-CoA + CO2 + NADPH + H+ (R00706, EC 1.2.1.18). Catalysed by malonate-semialdehyde dehydrogenase (acetylating) / methylmalonate-semialdehyde dehydrogenase: QPJ95_13025.
  O-Phospho-L-homoserine <=> L-Threonine. O-Phospho-L-homoserine + H2O <=> L-Threonine + Orthophosphate (R01466, EC 4.2.3.1). Catalysed by threonine synthase: thrC (QPJ95_02950).
  Reduced FMN <=> FMN. Reduced FMN + NAD+ <=> FMN + NADH + H+ (R05705, EC 1.5.1.36). Catalysed by flavin-dependent trigonelline monooxygenase, reductase component: QPJ95_16170.
  Trimethylamine <=> 2-(Methylthio)ethanesulfonate. Trimethylamine + Coenzyme M <=> 2-(Methylthio)ethanesulfonate + Dimethylamine (R09124, EC 2.1.1.250). Catalysed by trimethylamine---corrinoid protein Co-methyltransferase: QPJ95_01140, QPJ95_19055, QPJ95_20720.
  Acetoacetate <=> (R)-3-Hydroxybutanoate. (R)-3-Hydroxybutanoate + NAD+ <=> Acetoacetate + NADH + H+ (R01361, EC 1.1.1.30). Catalysed by 3-hydroxybutyrate dehydrogenase: QPJ95_20555.
  3-Aminopropanal <=> beta-Alanine. 3-Aminopropanal + NAD+ + H2O <=> beta-Alanine + NADH + H+ (R00904, EC 1.2.1.3). Catalysed by aldehyde dehydrogenase (NAD+): QPJ95_07105, QPJ95_08910, QPJ95_09010, QPJ95_22090.
  1D-myo-Inositol 3-phosphate <=> myo-Inositol. 1D-myo-Inositol 3-phosphate + H2O <=> myo-Inositol + Orthophosphate (R01187, EC 3.1.3.25). Catalysed by myo-inositol-1(or 4)-monophosphatase: QPJ95_08680, QPJ95_16535, QPJ95_17655, QPJ95_23300.
  N4-Acetylaminobutanal <=> 4-Acetamidobutanoate. N4-Acetylaminobutanal + NAD+ + H2O <=> 4-Acetamidobutanoate + NADH + H+ (R05050, EC 1.2.1.3). Catalysed by aldehyde dehydrogenase (NAD+): QPJ95_07105, QPJ95_08910, QPJ95_09010, QPJ95_22090.
  gamma-Glutamyl-gamma-aminobutyraldehyde <=> 4-(L-gamma-Glutamylamino)butanoate. gamma-Glutamyl-gamma-aminobutyraldehyde + NAD+ + H2O <=> 4-(L-gamma-Glutamylamino)butanoate + NADH + H+ (R07417, EC 1.2.1.99). Catalysed by 4-(gamma-glutamylamino)butanal dehydrogenase: QPJ95_19435.
  gamma-Glutamyl-gamma-aminobutyraldehyde <=> 4-(L-gamma-Glutamylamino)butanoate. gamma-Glutamyl-gamma-aminobutyraldehyde + NADP+ + H2O <=> 4-(L-gamma-Glutamylamino)butanoate + NADPH + H+ (R07418, EC 1.2.1.99). Catalysed by 4-(gamma-glutamylamino)butanal dehydrogenase: QPJ95_19435.
  5-Hydroxy-L-tryptophan <=> Serotonin. 5-Hydroxy-L-tryptophan <=> Serotonin + CO2 (R02701, EC 4.1.1.28). Catalysed by aromatic-L-amino-acid/L-tryptophan decarboxylase: QPJ95_06735, QPJ95_15470.
  3,4-Dihydroxy-L-phenylalanine <=> Dopamine. 3,4-Dihydroxy-L-phenylalanine <=> Dopamine + CO2 (R02080, EC 4.1.1.28). Catalysed by aromatic-L-amino-acid/L-tryptophan decarboxylase: QPJ95_06735, QPJ95_15470.
  Sulfate <=> Adenylyl sulfate. ATP + Sulfate <=> Diphosphate + Adenylyl sulfate (R00529, EC 2.7.7.4). Catalysed by sulfate adenylyltransferase: QPJ95_12200.
  3'-Phosphoadenylyl sulfate <=> Sulfite. Thioredoxin + 3'-Phosphoadenylyl sulfate <=> Thioredoxin disulfide + Sulfite + Adenosine 3',5'-bisphosphate (R02021, EC 1.8.4.8). Catalysed by phosphoadenosine phosphosulfate reductase: QPJ95_15635.
  Sulfite <=> Hydrogen sulfide. Hydrogen sulfide + 3 NADP+ + 3 H2O <=> Sulfite + 3 NADPH + 3 H+ (R00858, EC 1.8.1.2). Catalysed by sulfite reductase (NADPH) hemoprotein beta-component: QPJ95_15640.
  2-Oxo-2,3-dihydrofuran-5-acetate <=> 3-Oxoadipate. 2-Oxo-2,3-dihydrofuran-5-acetate + H2O <=> 3-Oxoadipate (R02991, EC 3.1.1.24). Catalysed by 3-oxoadipate enol-lactonase: pcaD (QPJ95_04320).
  1-Acyl-sn-glycerol 3-phosphate <=> Phosphatidate. Phosphatidate + CoA <=> 1-Acyl-sn-glycerol 3-phosphate + Acyl-CoA (R02241, EC 2.3.1.51). Catalysed by 1-acyl-sn-glycerol-3-phosphate acyltransferase: QPJ95_04760.
  2,5-Dioxopentanoate <=> 2-Oxoglutarate. 2,5-Dioxopentanoate + NADP+ + H2O <=> 2-Oxoglutarate + NADPH + H+ (R00264, EC 1.2.1.26, 1.2.1.3). Catalysed by aldehyde dehydrogenase (NAD+): QPJ95_07105, QPJ95_08910, QPJ95_09010, QPJ95_22090; 2,5-dioxopentanoate dehydrogenase: QPJ95_06550.
  (S)-1-Pyrroline-5-carboxylate <=> L-Proline. L-Proline + NAD+ <=> (S)-1-Pyrroline-5-carboxylate + NADH + H+ (R01248, EC 1.5.1.2). Catalysed by pyrroline-5-carboxylate reductase: QPJ95_08470, proC.
  Prephenate <=> 3-(4-Hydroxyphenyl)pyruvate. Prephenate + NAD+ <=> 3-(4-Hydroxyphenyl)pyruvate + CO2 + NADH + H+ (R01728, EC 1.3.1.12). Catalysed by cyclohexadieny/prephenate dehydrogenase: QPJ95_11990.
  L-Arogenate <=> L-Tyrosine. L-Arogenate + NAD+ <=> L-Tyrosine + CO2 + NADH + H+ (R00732, EC 1.3.1.43). Catalysed by cyclohexadieny/prephenate dehydrogenase: QPJ95_11990.
  4,5-Dihydroxyphthalate <=> 3,4-Dihydroxybenzoate. 4,5-Dihydroxyphthalate <=> 3,4-Dihydroxybenzoate + CO2 (R01635, EC 4.1.1.55). Catalysed by 4,5-dihydroxyphthalate decarboxylase: QPJ95_06540.
  L-Ornithine <=> D-Ornithine (R00672, EC 5.1.1.10). Catalysed by amino-acid racemase: alr.
  L-Arogenate <=> L-Phenylalanine. L-Arogenate <=> L-Phenylalanine + H2O + CO2 (R00691, EC 4.2.1.51). Catalysed by prephenate dehydratase: QPJ95_09915.
  N-Acetyl-D-glucosamine <=> N-Acetyl-D-glucosamine 6-phosphate. ATP + N-Acetyl-D-glucosamine <=> ADP + N-Acetyl-D-glucosamine 6-phosphate (R01201, EC 2.7.1.59). Catalysed by N-acetylglucosamine kinase: QPJ95_02390.
  D-Glucose 1-phosphate <=> D-Glucose 6-phosphate (R08639, EC 5.4.2.2). Catalysed by phosphomannomutase / phosphoglucomutase: QPJ95_12625.
  D-Arginine <=> 5-Guanidino-2-oxopentanoate. D-Arginine + Acceptor + H2O <=> 5-Guanidino-2-oxopentanoate + Ammonia + Reduced acceptor (R11018, EC 1.4.99.6). Catalysed by D-arginine dehydrogenase: QPJ95_05410.
  Hexadecanoic acid <=> Palmitoyl-CoA. ATP + Hexadecanoic acid + CoA <=> AMP + Palmitoyl-CoA + Diphosphate (R01280, EC 6.2.1.3). Catalysed by long-chain-fatty-acid---CoA ligase: QPJ95_03365, QPJ95_09105, QPJ95_11535, QPJ95_19295.
  Ubiquinone + NADH + H+ => Ubiquinol + NAD+. Ubiquinone + NADH + H+ + 4 H+ <=> Ubiquinol + NAD+ + 4 H+ (R11945, EC 7.1.1.2). Catalysed by NADH-quinone oxidoreductase subunit A: QPJ95_00360, QPJ95_01565; NADH-quinone oxidoreductase subunit B: QPJ95_00355, QPJ95_01560; NADH-quinone oxidoreductase subunit C: QPJ95_00350, QPJ95_01555; NADH-quinone oxidoreductase subunit D: QPJ95_00345, nuoD (QPJ95_01550); NADH-quinone oxidoreductase subunit E: nuoE (QPJ95_00340), QPJ95_01545; NADH-quinone oxidoreductase subunit F: nuoF (QPJ95_00330), nuoF (QPJ95_01540); NADH-quinone oxidoreductase subunit G: nuoG (QPJ95_00315), QPJ95_01535; NADH-quinone oxidoreductase subunit H: nuoH (QPJ95_00305), nuoH (QPJ95_01615); NADH-quinone oxidoreductase subunit I: nuoI (QPJ95_00300), QPJ95_01610; NADH-quinone oxidoreductase subunit J: QPJ95_00290, QPJ95_01600; NADH-quinone oxidoreductase subunit K: nuoK (QPJ95_00285), nuoK (QPJ95_01595); NADH-quinone oxidoreductase subunit L: nuoL (QPJ95_00280); NADH-quinone oxidoreductase subunit M: QPJ95_00275, QPJ95_01575; NADH-quinone oxidoreductase subunit N: nuoN (QPJ95_00270), QPJ95_01570.
  D-Ribose 5-phosphate <=> 5-Phospho-alpha-D-ribose 1-diphosphate. ATP + D-Ribose 5-phosphate <=> AMP + 5-Phospho-alpha-D-ribose 1-diphosphate (R01049, EC 2.7.6.1). Catalysed by ribose-phosphate pyrophosphokinase: QPJ95_12075.
  Thiosulfate <=> Sulfate. Thiosulfate + 5 H2O + 8 Ferricytochrome c <=> 2 Sulfate + 8 Ferrocytochrome c + 10 H+ (R10151). Catalysed by L-cysteine S-thiosulfotransferase: soxA (QPJ95_19740); L-cysteine S-thiosulfotransferase: soxX (QPJ95_19755); S-sulfosulfanyl-L-cysteine sulfohydrolase: soxB (QPJ95_19735); sulfane dehydrogenase subunit SoxC: soxC (QPJ95_19730); sulfur-oxidizing protein SoxY: soxY (QPJ95_19750); sulfur-oxidizing protein SoxZ: soxZ (QPJ95_19745); S-disulfanyl-L-cysteine oxidoreductase SoxD: QPJ95_19725.
  2-Oxoadipate <=> Glutaryl-CoA. 2-Oxoadipate + CoA + NAD+ <=> Glutaryl-CoA + CO2 + NADH + H+ (R01933, EC 1.2.1.-). Catalysed by dihydrolipoyl dehydrogenase: lpdA; 2-oxoglutarate dehydrogenase E2 component (dihydrolipoamide succinyltransferase): odhB.
  Malonyl-[acyl-carrier protein] + Hexadecanoyl-[acp] <=> 3-Oxostearoyl-[acp]. Hexadecanoyl-[acp] + Malonyl-[acyl-carrier protein] <=> 3-Oxostearoyl-[acp] + Acyl-carrier protein + CO2 (R07762, EC 2.3.1.179, 2.3.1.41). Catalysed by 3-oxoacyl-[acyl-carrier-protein] synthase I: fabB; 3-oxoacyl-[acyl-carrier-protein] synthase II: fabF.
  3-Oxostearoyl-[acp] <=> (3R)-3-Hydroxyoctadecanoyl-[acyl-carrier protein]. 3-Oxostearoyl-[acp] + NADPH + H+ <=> (3R)-3-Hydroxyoctadecanoyl-[acyl-carrier protein] + NADP+ (R07763, EC 1.1.1.100). Catalysed by 3-oxoacyl-[acyl-carrier protein] reductase: QPJ95_00230, QPJ95_07035, QPJ95_13155, fabG.
  (3R)-3-Hydroxyoctadecanoyl-[acyl-carrier protein] <=> (2E)-Octadecenoyl-[acp]. (3R)-3-Hydroxyoctadecanoyl-[acyl-carrier protein] <=> (2E)-Octadecenoyl-[acp] + H2O (R07764, EC 2.3.1.-, 4.2.1.-). Catalysed by 3-hydroxyacyl-[acyl-carrier-protein] dehydratase: fabZ.
  (2E)-Octadecenoyl-[acp] <=> Octadecanoyl-[acyl-carrier protein]. (2E)-Octadecenoyl-[acp] + NADH + H+ <=> Octadecanoyl-[acyl-carrier protein] + NAD+ (R07765, EC 1.3.1.9). Catalysed by enoyl-[acyl-carrier protein] reductase I: QPJ95_11255, fabI.
  Retinol <=> Retinal. Retinol + NAD+ <=> Retinal + NADH + H+ (R02124, EC 1.1.1.1). Catalysed by S-(hydroxymethyl)glutathione dehydrogenase / alcohol dehydrogenase: QPJ95_11495.
  CoA <=> Acyl-carrier protein. CoA + Apo-[acyl-carrier protein] <=> Adenosine 3',5'-bisphosphate + Acyl-carrier protein (R01625, EC 2.7.8.7). Catalysed by holo-[acyl-carrier protein] synthase: acpS (QPJ95_06045).
  Pantetheine 4'-phosphate <=> Dephospho-CoA. Dephospho-CoA + H2O <=> Pantetheine 4'-phosphate + AMP (R03036, EC 3.6.1.9). Catalysed by nucleoside triphosphate diphosphatase: mazG (QPJ95_21170).
  Acetyl-CoA <=> Malonyl-CoA. Malonyl-CoA <=> Acetyl-CoA + CO2 (R00233, EC 4.1.1.9). Catalysed by malonyl-CoA decarboxylase: QPJ95_14560.
  Acetoacetyl-CoA <=> Acetoacetate. Succinyl-CoA + Acetoacetate <=> Succinate + Acetoacetyl-CoA (R00410, EC 2.8.3.5). Catalysed by 3-oxoacid CoA-transferase subunit A: QPJ95_03000; 3-oxoacid CoA-transferase subunit B: QPJ95_03005.
  Acetoacetyl-CoA <=> (S)-3-Hydroxybutanoyl-CoA. (S)-3-Hydroxybutanoyl-CoA + NADP+ <=> Acetoacetyl-CoA + NADPH + H+ (R01976, EC 1.1.1.157). Catalysed by 3-hydroxybutyryl-CoA dehydrogenase: QPJ95_05945.
  (S)-3-Hydroxybutanoyl-CoA <=> (R)-3-Hydroxybutanoyl-CoA (R03276, EC 5.1.2.3). Catalysed by 3-hydroxyacyl-CoA dehydrogenase / enoyl-CoA hydratase / 3-hydroxybutyryl-CoA epimerase: QPJ95_23130.
  (R)-3-Hydroxybutanoyl-CoA <=> Poly-beta-hydroxybutyrate. n (R)-3-Hydroxybutanoyl-CoA <=> Poly-beta-hydroxybutyrate + n CoA (R04254, EC 2.3.1.304). Catalysed by poly[(R)-3-hydroxyalkanoate] polymerase subunit PhaC: phaC (QPJ95_00030).
  Poly-beta-hydroxybutyrate <=> (R)-3-((R)-3-Hydroxybutanoyloxy)butanoate. Poly-beta-hydroxybutyrate + H2O <=> Poly[(R)-3-hydroxybutanoate]x + (R)-3-((R)-3-Hydroxybutanoyloxy)butanoate (R05118, EC 3.1.1.75). Catalysed by poly(3-hydroxybutyrate) depolymerase: phaZ (QPJ95_00035).
  Propanoyl-CoA <=> Propanoyl phosphate. Propanoyl-CoA + Orthophosphate <=> Propanoyl phosphate + CoA (R00921, EC 2.3.1.8). Catalysed by phosphate acetyltransferase: QPJ95_09615.
  Methylmalonate <=> (R)-Methylmalonyl-CoA. Methylmalonate + CoA + ATP <=> (R)-Methylmalonyl-CoA + AMP + Diphosphate (R03383, EC 6.2.1.-). Catalysed by malonyl-CoA/methylmalonyl-CoA synthetase: QPJ95_14555.
  2,5-Dichloro-4-oxohex-2-enedioate <=> 2,5-Dichloro-carboxymethylenebut-2-en-4-olide. 2,5-Dichloro-carboxymethylenebut-2-en-4-olide + H2O <=> 2,5-Dichloro-4-oxohex-2-enedioate (R06835, EC 3.1.1.45). Catalysed by carboxymethylenebutenolidase: yghX (QPJ95_13825).
  L-Glutamate <=> L-Glutamine. L-Glutamine + H2O <=> L-Glutamate + Ammonia (R00256, EC 3.5.1.2, 6.3.5.5). Catalysed by carbamoyl-phosphate synthase large subunit: carB; carbamoyl-phosphate synthase small subunit: carA; phosphoribosylformylglycinamidine synthase subunit PurQ / glutaminase: purQ.
  L-Glutamate <=> D-Glutamate (R00260, EC 5.1.1.3). Catalysed by glutamate racemase: QPJ95_20965.
  2-Oxoglutarate <=> L-Glutamate. 2 L-Glutamate + NADP+ <=> L-Glutamine + 2-Oxoglutarate + NADPH + H+ (R00114, EC 1.4.1.13). Catalysed by glutamate synthase (NADPH) large chain: gltB; glutamate synthase (NADPH) small chain: QPJ95_08270.
  L-Glutamate <=> (S)-1-Pyrroline-5-carboxylate. (S)-1-Pyrroline-5-carboxylate + NAD+ + 2 H2O <=> L-Glutamate + NADH + H+ (R00707, EC 1.2.1.88). Catalysed by RHH-type transcriptional regulator, proline utilization regulon repressor / proline dehydrogenase / delta 1-pyrroline-5-carboxylate dehydrogenase: putA.
  2-Oxoglutarate <=> L-Glutamate. L-Glutamate + NAD+ + H2O <=> 2-Oxoglutarate + Ammonia + NADH + H+ (R00243, EC 1.4.1.3). Catalysed by glutamate dehydrogenase (NAD(P)+): QPJ95_14350.
  Glyoxylate <=> Glycolate. Glycolate + NADP+ <=> Glyoxylate + NADPH + H+ (R00465, EC 1.1.1.79). Catalysed by glyoxylate/hydroxypyruvate reductase: QPJ95_05730.
  (4R)-4-Hydroxy-2-oxoglutarate <=> L-erythro-4-Hydroxyglutamate. L-erythro-4-Hydroxyglutamate + 2-Oxoglutarate <=> (4R)-4-Hydroxy-2-oxoglutarate + L-Glutamate (R05052, EC 2.6.1.1). Catalysed by aspartate aminotransferase: QPJ95_15505; aspartate aminotransferase: QPJ95_09400.
  L-erythro-4-Hydroxyglutamate <=> L-1-Pyrroline-3-hydroxy-5-carboxylate. L-1-Pyrroline-3-hydroxy-5-carboxylate + NAD+ + 2 H2O <=> L-erythro-4-Hydroxyglutamate + NADH + H+ (R04444, EC 1.2.1.88). Catalysed by RHH-type transcriptional regulator, proline utilization regulon repressor / proline dehydrogenase / delta 1-pyrroline-5-carboxylate dehydrogenase: putA.
  L-erythro-4-Hydroxyglutamate <=> L-1-Pyrroline-3-hydroxy-5-carboxylate. L-1-Pyrroline-3-hydroxy-5-carboxylate + NADP+ + 2 H2O <=> L-erythro-4-Hydroxyglutamate + NADPH + H+ (R04445, EC 1.2.1.88). Catalysed by RHH-type transcriptional regulator, proline utilization regulon repressor / proline dehydrogenase / delta 1-pyrroline-5-carboxylate dehydrogenase: putA.
  L-erythro-4-Hydroxyglutamate <=> L-4-Hydroxyglutamate semialdehyde. L-erythro-4-Hydroxyglutamate + NADH + H+ <=> L-4-Hydroxyglutamate semialdehyde + NAD+ + H2O (R05051, EC 1.2.1.88). Catalysed by RHH-type transcriptional regulator, proline utilization regulon repressor / proline dehydrogenase / delta 1-pyrroline-5-carboxylate dehydrogenase: putA.
  (4R)-4-Hydroxy-2-oxoglutarate <=> L-erythro-4-Hydroxyglutamate. D-Aspartate + (4R)-4-Hydroxy-2-oxoglutarate <=> Oxaloacetate + L-erythro-4-Hydroxyglutamate (R05053, EC 2.6.1.21). Catalysed by D-alanine transaminase: QPJ95_09720.
  Glyoxylate <=> Glycolate. Glycolate + Acceptor <=> Glyoxylate + Reduced acceptor (R00476, EC 1.1.99.14). Catalysed by glycolate dehydrogenase FAD-linked subunit: QPJ95_06485; glycolate dehydrogenase FAD-binding subunit: QPJ95_06480; glycolate dehydrogenase iron-sulfur subunit: glcF.
  L-Serine + Glyoxylate <=> Glycine + Hydroxypyruvate. L-Serine + Pyruvate <=> Hydroxypyruvate + L-Alanine (R00585, EC 2.6.1.51). Catalysed by alanine-glyoxylate transaminase / serine-glyoxylate transaminase / serine-pyruvate transaminase: QPJ95_11095, QPJ95_11145, QPJ95_12825.
  Glycine <=> L-2-Amino-3-oxobutanoic acid. Acetyl-CoA + Glycine <=> CoA + L-2-Amino-3-oxobutanoic acid (R00371, EC 2.3.1.29). Catalysed by glycine C-acetyltransferase: QPJ95_07195.
  Glycine <=> L-Threonine. L-Threonine <=> Glycine + Acetaldehyde (R00751, EC 4.1.2.48). Catalysed by threonine aldolase: QPJ95_12090.
  L-Threonine <=> L-2-Amino-3-oxobutanoic acid. L-Threonine + NAD+ <=> L-2-Amino-3-oxobutanoic acid + NADH + H+ (R01465, EC 1.1.1.103). Catalysed by threonine 3-dehydrogenase: tdh (QPJ95_07200).
  Pyruvate <=> (S)-Lactate. (S)-Lactate + 2 Ferricytochrome c <=> Pyruvate + 2 Ferrocytochrome c + 2 H+ (R00196, EC 1.1.2.3). Catalysed by L-lactate dehydrogenase (cytochrome): QPJ95_00830, QPJ95_03385.
  Acetate <=> Acetyl adenylate. ATP + Acetate <=> Diphosphate + Acetyl adenylate (R00316, EC 6.2.1.1). Catalysed by acetyl-CoA synthetase: QPJ95_00385, acs.
  Acetyl adenylate <=> Acetyl-CoA. Acetyl adenylate + CoA <=> AMP + Acetyl-CoA (R00236, EC 6.2.1.1). Catalysed by acetyl-CoA synthetase: QPJ95_00385, acs.
  Acetaldehyde <=> Acetate. Acetaldehyde + NAD+ + H2O <=> Acetate + NADH + H+ (R00710, EC 1.2.1.3). Catalysed by aldehyde dehydrogenase (NAD+): QPJ95_07105, QPJ95_08910, QPJ95_09010, QPJ95_22090.
  Phosphonoacetaldehyde <=> Phosphonoacetate. Phosphonoacetaldehyde + NAD+ + H2O <=> Phosphonoacetate + NADH + H+ (R04251, EC 1.2.1.-). Catalysed by phosphonoacetaldehyde dehydrogenase: phnY (QPJ95_01410).
  Phosphonoacetate <=> Acetate. Phosphonoacetate + H2O <=> Acetate + Orthophosphate (R00318, EC 3.11.1.2). Catalysed by phosphonoacetate hydrolase: phnA (QPJ95_01415).
  alpha-D-Ribose 1,2-cyclic phosphate 5-phosphate <=> D-Ribose 1,5-bisphosphate. alpha-D-Ribose 1,2-cyclic phosphate 5-phosphate + H2O <=> D-Ribose 1,5-bisphosphate (R10205, EC 3.1.4.55). Catalysed by phosphoribosyl 1,2-cyclic phosphate phosphodiesterase: QPJ95_02570.
  Pyruvate <=> (R)-Lactate. (R)-Lactate + 2 Ferricytochrome c <=> Pyruvate + 2 Ferrocytochrome c + 2 H+ (R00197, EC 1.1.2.4). Catalysed by D-lactate dehydrogenase (cytochrome): QPJ95_05455.
  Acetyl phosphate <=> Acetate. Acetyl phosphate + H2O <=> Acetate + Orthophosphate (R00317, EC 3.6.1.7). Catalysed by acylphosphatase: QPJ95_20345.
  Pyruvate <=> Acetyl-CoA. Pyruvate + CoA + NAD+ <=> Acetyl-CoA + CO2 + NADH + H+ (R00209, EC 1.2.1.104). Catalysed by pyruvate dehydrogenase E1 component subunit alpha: pdhA (QPJ95_16765); pyruvate dehydrogenase E1 component subunit beta: QPJ95_16760; pyruvate dehydrogenase E1 component: QPJ95_17090; dihydrolipoyl dehydrogenase: lpdA; pyruvate dehydrogenase E2 component (dihydrolipoyllysine-residue acetyltransferase): QPJ95_16755.
  Pyruvate <=> L-Cysteine. L-Cysteine + H2O <=> Hydrogen sulfide + Pyruvate + Ammonia (R00782, EC 4.4.1.13). Catalysed by cysteine-S-conjugate beta-lyase: QPJ95_06135.
  L-Cystine <=> Thiocysteine. L-Cystine + H2O <=> Pyruvate + Ammonia + Thiocysteine (R02408, EC 4.4.1.13). Catalysed by cysteine-S-conjugate beta-lyase: QPJ95_06135.
  L-Cysteate <=> 3-Sulfopyruvate. L-Cysteate + 2-Oxoglutarate <=> 3-Sulfopyruvate + L-Glutamate (R02433, EC 2.6.1.1). Catalysed by aspartate aminotransferase: QPJ95_15505; aspartate aminotransferase: QPJ95_09400.
  L-Cysteate <=> Pyruvate. L-Cysteate + H2O <=> Pyruvate + HSO3- + Ammonia (R07634, EC 4.4.1.25). Catalysed by L-cysteate sulfo-lyase: QPJ95_22225.
  Pyruvate <=> D-Alanine. D-Alanine + 2-Oxoglutarate <=> Pyruvate + D-Glutamate (R01148, EC 2.6.1.21). Catalysed by D-alanine transaminase: QPJ95_09720.
  D-Alanine <=> D-Alanyl-D-alanine. ATP + 2 D-Alanine <=> ADP + Orthophosphate + D-Alanyl-D-alanine (R01150, EC 6.3.2.4). Catalysed by D-alanine-D-alanine ligase: QPJ95_00720.
  Pyruvate <=> D-Alanine. D-Amino acid + Pyruvate <=> 2-Oxo acid + D-Alanine (R01344, EC 2.6.1.21). Catalysed by D-alanine transaminase: QPJ95_09720.
  Pyruvate <=> Mercaptopyruvate. Mercaptopyruvate + Thioredoxin <=> Hydrogen sulfide + Pyruvate + Thioredoxin disulfide (R03105, EC 2.8.1.2). Catalysed by thiosulfate/3-mercaptopyruvate sulfurtransferase: sseA (QPJ95_09395).
  L-Cysteine <=> D-Cysteine (R00903, EC 5.1.1.10). Catalysed by amino-acid racemase: alr.
  3-Sulfinylpyruvate <=> 3-Sulfino-L-alanine. 3-Sulfino-L-alanine + 2-Oxoglutarate <=> 3-Sulfinylpyruvate + L-Glutamate (R02619, EC 2.6.1.1). Catalysed by aspartate aminotransferase: QPJ95_15505; aspartate aminotransferase: QPJ95_09400.
  L-Cysteine + [Enzyme]-cysteine <=> [Enzyme]-S-sulfanylcysteine. [Enzyme]-cysteine + L-Cysteine <=> [Enzyme]-S-sulfanylcysteine + L-Alanine (R07460, EC 2.8.1.7). Catalysed by cysteine desulfurase: QPJ95_20385.
  Sulfoacetaldehyde <=> Acetyl phosphate. Sulfoacetaldehyde + Orthophosphate <=> Acetyl phosphate + Sulfite (R05651, EC 2.3.3.15). Catalysed by sulfoacetaldehyde acetyltransferase: xsc (QPJ95_09625).
  Taurine <=> Sulfoacetaldehyde. Taurine + H2O + 2 Ferricytochrome c <=> Sulfoacetaldehyde + Ammonia + 2 Ferrocytochrome c + 2 H+ (R01685, EC 1.4.2.-). Catalysed by taurine dehydrogenase small subunit: QPJ95_15750.
  Taurine <=> Sulfoacetaldehyde. Taurine + Pyruvate <=> Sulfoacetaldehyde + L-Alanine (R05652, EC 2.6.1.77). Catalysed by taurine-pyruvate aminotransferase: QPJ95_09650.
  Mercaptopyruvate <=> L-Cysteine. L-Cysteine + 2-Oxoglutarate <=> Mercaptopyruvate + Glutamate (R00896, EC 2.6.1.1). Catalysed by aspartate aminotransferase: QPJ95_15505; aspartate aminotransferase: QPJ95_09400.
  Phosphoenolpyruvate <=> Pyruvate. Nucleoside triphosphate + Pyruvate <=> NDP + Phosphoenolpyruvate (R02320, EC 2.7.1.40). Catalysed by pyruvate kinase: pyk.
